# DNA replication - Rhodococcus sp. M8-33
KEGG pathway rhoq03030
Organism: Rhodococcus sp. M8-33 (Prokaryotes > Bacteria > Actinomycetota > Rhodococcus)
Derived from the reference map by orthology, which does not show that the pathway is active here.
Only part of this genome's gene assignments is listed here.
Class: Genetic Information Processing > Replication and repair

Genes
ligA (QWW98_06195): DNA ligase (NAD+) [K01972; EC 6.5.1.2]
dnaB (QWW98_16590): replicative DNA helicase [K02314; EC 5.6.2.3]
dnaG (QWW98_05710): DNA primase [K02316; EC 2.7.7.101]
polA (QWW98_04375): DNA polymerase I [K02335; EC 2.7.7.7]
dnaE (QWW98_04970): DNA polymerase III subunit alpha [K02337; EC 2.7.7.7]
dnaN (QWW98_17380): DNA polymerase III subunit beta [K02338; EC 2.7.7.7]
holA (QWW98_05945): DNA polymerase III subunit delta [K02340; EC 2.7.7.7]
